Pathway: Other glycan degradation - Chitinophaga sp. 180180018-2
KEGG pathway chii00511
Organism: Chitinophaga sp. 180180018-2 (Prokaryotes > Bacteria > Bacteroidota > Chitinophaga)
Genes are placed on KEGG's reference pathway by orthology. The organism may not use every step.
Only part of this genome's gene assignments is listed here.
Class: Metabolism > Glycan biosynthesis and metabolism

## Genes
* xynC (UNH65_22945): glucosylceramidase [K01201; EC 3.2.1.45]
* UNH65_02865: Alpha-L-fucosidase [K01206; EC 3.2.1.51]
* UNH65_11670: Glyco-hyd-65N-2 domain-containing protein [K15923; EC 3.2.1.51]
